One subsystem of SRR9220717.asm1 (Gibbons-Lab/2021_microbiome_course_data), a genome-scale metabolic model of an organism or community that the file does not name: 7 reactions and 10 genes.
The model file names no subsystems; reactions are grouped by the subsystem or pathway that their identifiers have in BiGG, VMH, KEGG or MetaCyc, so a group may be only a fragment of its pathway.

reaction | equation | compartment | EC | gene rule | PMID
CAt6 | Calcium [cytosol] + Sodium [extracellular space] <-> Calcium [extracellular space] + Sodium [cytosol] | several | - | k141_195_179 | -
2-dehydro-3-deoxy-D-gluconate transport via proton symport, reversible | 2-Dehydro-3-deoxy-D-gluconate [extracellular space] + H+ [extracellular space] -> 2-Dehydro-3-deoxy-D-gluconate [cytosol] + H+ [cytosol] | several | - | k141_172_38 | -
NAt6 | H+ [extracellular space] + Sodium [extracellular space] -> H+ [cytosol] + Sodium [cytosol] | several | - | k141_195_234 or k141_54_50 | -
D sorbitol transport in via proton symport | H+ [extracellular space] + D-Sorbitol [extracellular space] -> H+ [cytosol] + D-Sorbitol [cytosol] | several | - | k141_27_2 | -
XANt3 | Uracil [extracellular space] + Xanthine [extracellular space] -> Uracil [cytosol] + Xanthine [cytosol] | several | - | k141_112_49 | -
Major Facilitator(MFS) TCDB:2.A.18.6.3 | L-Aspartate [extracellular space] + Sodium [extracellular space] -> L-Aspartate [cytosol] + Sodium [cytosol] | several | - | k141_118_72 or k141_121_4 or k141_215_118 | -
Major Facilitator(MFS) TCDB:2.A.1.14.6 | Sodium [extracellular space] + Phosphate [extracellular space] -> Sodium [cytosol] + Phosphate [cytosol] | several | - | k141_118_9 | -

Subsystem: Secondary transporters